Pathway: Biosynthesis of secondary metabolites - Bombella sp. ESL0368 (part 1 of 2)
KEGG pathway bob01110
Organism: Bombella sp. ESL0368 (Prokaryotes > Bacteria > Alphaproteobacteria > Bombella)
Genes are placed on KEGG's reference pathway by orthology. The organism may not use every step.
Class: Pathway map

## Histidine biosynthesis, PRPP => histidine (module M00026, complete in this genome)
Step 1: 5-Phospho-alpha-D-ribose 1-diphosphate <=> 1-(5-Phospho-D-ribosyl)-ATP. 1-(5-Phospho-D-ribosyl)-ATP + Diphosphate <=> ATP + 5-Phospho-alpha-D-ribose 1-diphosphate (R01071, EC 2.4.2.17). Catalysed by ATP phosphoribosyltransferase: GN304_08485; ATP phosphoribosyltransferase regulatory subunit: GN304_07955.
Step 2: 1-(5-Phospho-D-ribosyl)-ATP <=> Phosphoribosyl-AMP. 1-(5-Phospho-D-ribosyl)-ATP + H2O <=> Phosphoribosyl-AMP + Diphosphate (R04035, EC 3.6.1.31). Catalysed by phosphoribosyl-ATP pyrophosphohydrolase: GN304_01580.
Step 3: Phosphoribosyl-AMP <=> 5-(5-Phospho-D-ribosylaminoformimino)-1-(5-phosphoribosyl)-imidazole-4-carboxamide. Phosphoribosyl-AMP + H2O <=> 5-(5-Phospho-D-ribosylaminoformimino)-1-(5-phosphoribosyl)-imidazole-4-carboxamide (R04037, EC 3.5.4.19). Catalysed by phosphoribosyl-AMP cyclohydrolase: hisI (GN304_04845).
Step 4: 5-(5-Phospho-D-ribosylaminoformimino)-1-(5-phosphoribosyl)-imidazole-4-carboxamide <=> N-(5'-Phospho-D-1'-ribulosylformimino)-5-amino-1-(5''-phospho-D-ribosyl)-4-imidazolecarboxamide (R04640, EC 5.3.1.16). Catalysed by phosphoribosylformimino-5-aminoimidazole carboxamide ribotide isomerase: hisA (GN304_01590).
Step 5: N-(5'-Phospho-D-1'-ribulosylformimino)-5-amino-1-(5''-phospho-D-ribosyl)-4-imidazolecarboxamide <=> D-erythro-1-(Imidazol-4-yl)glycerol 3-phosphate. N-(5'-Phospho-D-1'-ribulosylformimino)-5-amino-1-(5''-phospho-D-ribosyl)-4-imidazolecarboxamide + L-Glutamine <=> D-erythro-1-(Imidazol-4-yl)glycerol 3-phosphate + 1-(5'-Phosphoribosyl)-5-amino-4-imidazolecarboxamide + L-Glutamate (R04558, EC 4.3.2.10). Catalysed by imidazole glycerol-phosphate synthase subunit HisF: hisF (GN304_01585); imidazole glycerol-phosphate synthase subunit HisH: hisH (GN304_01595).
Step 6: D-erythro-1-(Imidazol-4-yl)glycerol 3-phosphate <=> 3-(Imidazol-4-yl)-2-oxopropyl phosphate. D-erythro-1-(Imidazol-4-yl)glycerol 3-phosphate <=> 3-(Imidazol-4-yl)-2-oxopropyl phosphate + H2O (R03457, EC 4.2.1.19). Catalysed by imidazoleglycerol-phosphate dehydratase: hisB (GN304_01600).
Step 7: 3-(Imidazol-4-yl)-2-oxopropyl phosphate <=> L-Histidinol phosphate. L-Histidinol phosphate + 2-Oxoglutarate <=> 3-(Imidazol-4-yl)-2-oxopropyl phosphate + L-Glutamate (R03243, EC 2.6.1.9). Catalysed by histidinol-phosphate aminotransferase: GN304_02605.
Step 8: L-Histidinol phosphate <=> L-Histidinol. L-Histidinol phosphate + H2O <=> L-Histidinol + Orthophosphate (R03013, EC 3.1.3.15). Catalysed by histidinol-phosphatase: GN304_03875.
Step 9: L-Histidinol <=> L-Histidinal. L-Histidinol + NAD+ <=> L-Histidinal + NADH + H+ (R03012, EC 1.1.1.23). Catalysed by histidinol dehydrogenase: hisD (GN304_08480).
Step 10: L-Histidinal <=> L-Histidine. L-Histidinal + H2O + NAD+ <=> L-Histidine + NADH + H+ (R01163, EC 1.1.1.23). Catalysed by histidinol dehydrogenase: hisD.

## Shikimate pathway, phosphoenolpyruvate + erythrose-4P => chorismate (module M00022, complete in this genome)
Step 1: Phosphoenolpyruvate + D-Erythrose 4-phosphate <=> 2-Dehydro-3-deoxy-D-arabino-heptonate 7-phosphate. Phosphoenolpyruvate + D-Erythrose 4-phosphate + H2O <=> 2-Dehydro-3-deoxy-D-arabino-heptonate 7-phosphate + Orthophosphate (R01826, EC 2.5.1.54). Catalysed by 3-deoxy-7-phosphoheptulonate synthase: GN304_03005.
Step 2: 2-Dehydro-3-deoxy-D-arabino-heptonate 7-phosphate <=> 3-Dehydroquinate. 2-Dehydro-3-deoxy-D-arabino-heptonate 7-phosphate <=> 3-Dehydroquinate + Orthophosphate (R03083, EC 4.2.3.4). Catalysed by shikimate kinase / 3-dehydroquinate synthase: GN304_03105.
Step 3: 3-Dehydroquinate <=> 3-Dehydroshikimate. 3-Dehydroquinate <=> 3-Dehydroshikimate + H2O (R03084, EC 4.2.1.10). Catalysed by 3-dehydroquinate dehydratase II: aroQ (GN304_02090).
Step 4: 3-Dehydroshikimate <=> Shikimate. Shikimate + NADP+ <=> 3-Dehydroshikimate + NADPH + H+ (R02413, EC 1.1.1.25). Catalysed by shikimate dehydrogenase: GN304_05095.
Step 5: Shikimate <=> Shikimate 3-phosphate. ATP + Shikimate <=> ADP + Shikimate 3-phosphate (R02412, EC 2.7.1.71). Catalysed by shikimate kinase / 3-dehydroquinate synthase: GN304_03105.
Step 6: Shikimate 3-phosphate <=> 5-O-(1-Carboxyvinyl)-3-phosphoshikimate. Phosphoenolpyruvate + Shikimate 3-phosphate <=> Orthophosphate + 5-O-(1-Carboxyvinyl)-3-phosphoshikimate (R03460, EC 2.5.1.19). Catalysed by 3-phosphoshikimate 1-carboxyvinyltransferase: aroA (GN304_07785).
Step 7: 5-O-(1-Carboxyvinyl)-3-phosphoshikimate <=> Chorismate. 5-O-(1-Carboxyvinyl)-3-phosphoshikimate <=> Chorismate + Orthophosphate (R01714, EC 4.2.3.5). Catalysed by chorismate synthase: aroC (GN304_04985).

## Tryptophan biosynthesis, chorismate => tryptophan (module M00023, complete in this genome)
Step 1: Chorismate <=> Anthranilate. Chorismate + Ammonia <=> Anthranilate + Pyruvate + H2O (R00985, EC 4.1.3.27). Catalysed by anthranilate synthase component I: GN304_04045; anthranilate synthase component II: GN304_04050. Alternatively: Chorismate + L-Glutamine <=> Anthranilate + Pyruvate + L-Glutamate (R00986, EC 4.1.3.27). Catalysed by anthranilate synthase component I: GN304_04045; anthranilate synthase component II: GN304_04050.
Step 2: Anthranilate <=> N-(5-Phospho-D-ribosyl)anthranilate. N-(5-Phospho-D-ribosyl)anthranilate + Diphosphate <=> Anthranilate + 5-Phospho-alpha-D-ribose 1-diphosphate (R01073, EC 2.4.2.18). Catalysed by anthranilate phosphoribosyltransferase: trpD (GN304_04055).
Step 3: N-(5-Phospho-D-ribosyl)anthranilate <=> 1-(2-Carboxyphenylamino)-1-deoxy-D-ribulose 5-phosphate (R03509, EC 5.3.1.24). Catalysed by phosphoribosylanthranilate isomerase: GN304_04415.
Step 4: 1-(2-Carboxyphenylamino)-1-deoxy-D-ribulose 5-phosphate <=> Indoleglycerol phosphate. 1-(2-Carboxyphenylamino)-1-deoxy-D-ribulose 5-phosphate <=> Indoleglycerol phosphate + CO2 + H2O (R03508, EC 4.1.1.48). Catalysed by indole-3-glycerol phosphate synthase: trpC (GN304_04060).
Step 5: Indoleglycerol phosphate <=> L-Tryptophan. L-Serine + Indoleglycerol phosphate <=> L-Tryptophan + D-Glyceraldehyde 3-phosphate + H2O (R02722, EC 4.2.1.20). Catalysed by tryptophan synthase alpha chain: GN304_01275; tryptophan synthase beta chain: trpB (GN304_01280).

## Threonine biosynthesis, aspartate => homoserine => threonine (module M00018, complete in this genome)
Step 1: L-Aspartate <=> 4-Phospho-L-aspartate. ATP + L-Aspartate <=> ADP + 4-Phospho-L-aspartate (R00480, EC 2.7.2.4). Catalysed by aspartate kinase: GN304_05235.
Step 2: 4-Phospho-L-aspartate <=> L-Aspartate 4-semialdehyde. L-Aspartate 4-semialdehyde + Orthophosphate + NADP+ <=> 4-Phospho-L-aspartate + NADPH + H+ (R02291, EC 1.2.1.11). Catalysed by aspartate-semialdehyde dehydrogenase: GN304_01295.
Step 3: L-Aspartate 4-semialdehyde <=> L-Homoserine. L-Homoserine + NAD+ <=> L-Aspartate 4-semialdehyde + NADH + H+ (R01773, EC 1.1.1.3). Catalysed by homoserine dehydrogenase: GN304_00950. Alternatively: L-Homoserine + NADP+ <=> L-Aspartate 4-semialdehyde + NADPH + H+ (R01775, EC 1.1.1.3). Catalysed by homoserine dehydrogenase: GN304_00950.
Step 4: L-Homoserine <=> O-Phospho-L-homoserine. ATP + L-Homoserine <=> ADP + O-Phospho-L-homoserine (R01771, EC 2.7.1.39). Catalysed by homoserine kinase type II: GN304_05825.
Step 5: O-Phospho-L-homoserine <=> L-Threonine. O-Phospho-L-homoserine + H2O <=> L-Threonine + Orthophosphate (R01466, EC 4.2.3.1). Catalysed by threonine synthase: GN304_03465.

## Leucine biosynthesis, 2-oxoisovalerate => 2-oxoisocaproate (module M00432, complete in this genome)
Step 1: 3-Methyl-2-oxobutanoic acid + Acetyl-CoA <=> alpha-Isopropylmalate. alpha-Isopropylmalate + CoA <=> Acetyl-CoA + 3-Methyl-2-oxobutanoic acid + H2O (R01213, EC 2.3.3.13). Catalysed by 2-isopropylmalate synthase: GN304_02855.
Step 2: alpha-Isopropylmalate <=> (2R,3S)-3-Isopropylmalate. alpha-Isopropylmalate <=> 2-Isopropylmaleate + H2O (R03968, EC 4.2.1.33). Catalysed by 3-isopropylmalate/(R)-2-methylmalate dehydratase large subunit: leuC (GN304_05905); 3-isopropylmalate/(R)-2-methylmalate dehydratase small subunit: leuD (GN304_05900). Then: (2R,3S)-3-Isopropylmalate <=> 2-Isopropylmaleate + H2O (R04001, EC 4.2.1.33). Catalysed by 3-isopropylmalate/(R)-2-methylmalate dehydratase large subunit: leuC; 3-isopropylmalate/(R)-2-methylmalate dehydratase small subunit: leuD.
Step 3: (2R,3S)-3-Isopropylmalate => 4-Methyl-2-oxopentanoate. (2R,3S)-3-Isopropylmalate + NAD+ <=> (2S)-2-Isopropyl-3-oxosuccinate + NADH + H+ (R04426, EC 1.1.1.85). Catalysed by 3-isopropylmalate dehydrogenase: leuB (GN304_05895). Then: 4-Methyl-2-oxopentanoate + CO2 <=> (2S)-2-Isopropyl-3-oxosuccinate (R01652). Non-enzymatic.

## dTDP-L-Rha biosynthesis, Glc-1P => dTDP-L-Rha (module M00793, complete in this genome)
Step 1: D-Glucose 1-phosphate <=> dTDP-glucose. dTTP + D-Glucose 1-phosphate <=> Diphosphate + dTDP-glucose (R02328, EC 2.7.7.24). Catalysed by glucose-1-phosphate thymidylyltransferase: rfbA (GN304_08535).
Step 2: dTDP-glucose <=> dTDP-4-oxo-6-deoxy-D-glucose. dTDP-glucose <=> dTDP-4-oxo-6-deoxy-D-glucose + H2O (R06513, EC 4.2.1.46). Catalysed by dTDP-glucose 4,6-dehydratase: rfbB (GN304_08540).
Step 3: dTDP-4-oxo-6-deoxy-D-glucose <=> dTDP-4-dehydro-beta-L-rhamnose (R06514, EC 5.1.3.13). Catalysed by dTDP-4-dehydrorhamnose 3,5-epimerase: rfbC (GN304_08530).
Step 4: dTDP-4-dehydro-beta-L-rhamnose <=> dTDP-L-rhamnose. dTDP-L-rhamnose + NADP+ <=> dTDP-4-dehydro-beta-L-rhamnose + NADPH + H+ (R02777, EC 1.1.1.133). Catalysed by dTDP-4-dehydrorhamnose reductase: rfbD (GN304_08525).

## Phenylalanine biosynthesis, chorismate => phenylpyruvate => phenylalanine (module M00024, complete in this genome)
Step 1: Chorismate <=> Prephenate (R01715, EC 5.4.99.5). Catalysed by chorismate mutase: GN304_04930.
Step 2: Prephenate <=> Phenylpyruvate. Prephenate <=> Phenylpyruvate + H2O + CO2 (R01373, EC 4.2.1.51). Catalysed by prephenate dehydratase: GN304_03885.
Step 3: Phenylpyruvate <=> L-Phenylalanine. L-Phenylalanine + 2-Oxoglutarate <=> Phenylpyruvate + L-Glutamate (R00694, EC 2.6.1.1, 2.6.1.57, 2.6.1.9). Catalysed by aspartate aminotransferase: GN304_05885, GN304_05890; histidinol-phosphate aminotransferase: GN304_02605; aromatic-amino-acid transaminase: GN304_01260.

## Tyrosine biosynthesis, chorismate => arogenate => tyrosine (module M00040, complete in this genome)
Step 1: Chorismate <=> Prephenate. Reaction R01715 (GN304_04930), as in step 1 of module M00024.
Step 2: Prephenate <=> L-Arogenate. Oxaloacetate + L-Arogenate <=> L-Aspartate + Prephenate (R01731, EC 2.6.1.57). Catalysed by aromatic-amino-acid transaminase: GN304_01260.
Step 3: L-Arogenate <=> L-Tyrosine. L-Arogenate + NAD+ <=> L-Tyrosine + CO2 + NADH + H+ (R00732, EC 1.3.1.43). Catalysed by cyclohexadieny/prephenate dehydrogenase: GN304_03785.

## Cysteine biosynthesis, serine => cysteine (module M00021, complete in this genome)
Step 1: L-Serine <=> O-Acetyl-L-serine. L-Serine + Acetyl-CoA <=> O-Acetyl-L-serine + CoA (R00586, EC 2.3.1.30). Catalysed by serine O-acetyltransferase: cysE (GN304_06910).
Step 2: O-Acetyl-L-serine + Hydrogen sulfide <=> L-Cysteine. O-Acetyl-L-serine + Hydrogen sulfide <=> L-Cysteine + Acetate (R00897, EC 2.5.1.47). Catalysed by cysteine synthase: cysK (GN304_00855), GN304_02220.

## Valine/isoleucine biosynthesis, pyruvate => valine / 2-oxobutanoate => isoleucine (module M00019, partly present)
Step 1: Pyruvate <=> (S)-2-Acetolactate. (S)-2-Acetolactate + CO2 <=> 2 Pyruvate (R00226, EC 2.2.1.6). Catalysed by acetolactate synthase I/II/III large subunit: ilvB (GN304_00095), alsS (GN304_05620).
Step 2: (S)-2-Acetolactate <=> 3-Hydroxy-3-methyl-2-oxobutanoic acid (R05071, EC 1.1.1.86). Catalysed by ketol-acid reductoisomerase: ilvC (GN304_00100).
Step 3: 3-Hydroxy-3-methyl-2-oxobutanoic acid <=> (R)-2,3-Dihydroxy-3-methylbutanoate. (R)-2,3-Dihydroxy-3-methylbutanoate + NADP+ <=> 3-Hydroxy-3-methyl-2-oxobutanoic acid + NADPH + H+ (R04440, EC 1.1.1.86). Catalysed by ketol-acid reductoisomerase: ilvC.
* Alternative to steps 2-3: (S)-2-Acetolactate => (R)-2,3-Dihydroxy-3-methylbutanoate. (R)-2,3-Dihydroxy-3-methylbutanoate + NADP+ <=> (S)-2-Acetolactate + NADPH + H+ (R04439, EC 1.1.1.86). Catalysed by ketol-acid reductoisomerase: ilvC.
Step 4: (R)-2,3-Dihydroxy-3-methylbutanoate <=> 3-Methyl-2-oxobutanoic acid. (R)-2,3-Dihydroxy-3-methylbutanoate <=> 3-Methyl-2-oxobutanoic acid + H2O (R04441, EC 4.2.1.9). Catalysed by dihydroxy-acid dehydratase: ilvD (GN304_04610).
Step 5: 3-Methyl-2-oxobutanoic acid <=> L-Valine. L-Valine + 2-Oxoglutarate <=> 3-Methyl-2-oxobutanoic acid + L-Glutamate (R01214, EC 2.6.1.42). Catalysed by branched-chain amino acid aminotransferase: GN304_07605.
Step 6: New starting compound: 2-Oxobutanoate <=> (S)-2-Aceto-2-hydroxybutanoate. Pyruvate + 2-Oxobutanoate <=> (S)-2-Aceto-2-hydroxybutanoate + CO2 (R08648, EC 2.2.1.6). Catalysed by acetolactate synthase I/II/III large subunit: ilvB, alsS.
Step 7: (S)-2-Aceto-2-hydroxybutanoate <=> (R)-3-Hydroxy-3-methyl-2-oxopentanoate (R05069, EC 1.1.1.86). Catalysed by ketol-acid reductoisomerase: ilvC.
Step 8: (R)-3-Hydroxy-3-methyl-2-oxopentanoate <=> (R)-2,3-Dihydroxy-3-methylpentanoate. (R)-2,3-Dihydroxy-3-methylpentanoate + NADP+ <=> (R)-3-Hydroxy-3-methyl-2-oxopentanoate + NADPH + H+ (R05068, EC 1.1.1.86). Catalysed by ketol-acid reductoisomerase: ilvC.
Step 9: (R)-2,3-Dihydroxy-3-methylpentanoate <=> (S)-3-Methyl-2-oxopentanoic acid. (R)-2,3-Dihydroxy-3-methylpentanoate <=> (S)-3-Methyl-2-oxopentanoic acid + H2O (R05070, EC 4.2.1.9). Catalysed by dihydroxy-acid dehydratase: ilvD.
Step 10: (S)-3-Methyl-2-oxopentanoic acid <=> L-Isoleucine. L-Isoleucine + 2-Oxoglutarate <=> (S)-3-Methyl-2-oxopentanoic acid + L-Glutamate (R02199, EC 2.6.1.42). Catalysed by branched-chain amino acid aminotransferase: GN304_07605.

## Riboflavin biosynthesis, plants and bacteria, GTP => riboflavin/FMN/FAD (module M00125, partly present)
Step 1: GTP <=> 2,5-Diamino-6-(5-phospho-D-ribosylamino)pyrimidin-4(3H)-one. GTP + 4 H2O <=> Formate + 2,5-Diamino-6-(5-phospho-D-ribosylamino)pyrimidin-4(3H)-one + 2 Orthophosphate (R00425, EC 3.5.4.25). Catalysed by 3,4-dihydroxy 2-butanone 4-phosphate synthase / GTP cyclohydrolase II: ribB (GN304_08575).
Step 2: 2,5-Diamino-6-(5-phospho-D-ribosylamino)pyrimidin-4(3H)-one <=> 5-Amino-6-(5'-phosphoribosylamino)uracil. 2,5-Diamino-6-(5-phospho-D-ribosylamino)pyrimidin-4(3H)-one + H2O <=> 5-Amino-6-(5'-phosphoribosylamino)uracil + Ammonia (R03459, EC 3.5.4.26). Catalysed by diaminohydroxyphosphoribosylaminopyrimidine deaminase / 5-amino-6-(5-phosphoribosylamino)uracil reductase: ribD (GN304_08585).
Step 3: 5-Amino-6-(5'-phosphoribosylamino)uracil <=> 5-Amino-6-(5'-phospho-D-ribitylamino)uracil. 5-Amino-6-(5'-phospho-D-ribitylamino)uracil + NADP+ <=> 5-Amino-6-(5'-phosphoribosylamino)uracil + NADPH + H+ (R03458, EC 1.1.1.193). Catalysed by diaminohydroxyphosphoribosylaminopyrimidine deaminase / 5-amino-6-(5-phosphoribosylamino)uracil reductase: ribD.
Step 4: 5-Amino-6-(5'-phospho-D-ribitylamino)uracil <=> 5-Amino-6-(1-D-ribitylamino)uracil. Reaction R07280. No gene is listed for this step.
Step 5: New starting compound: D-Ribulose 5-phosphate <=> L-3,4-Dihydroxybutan-2-one 4-phosphate. D-Ribulose 5-phosphate <=> L-3,4-Dihydroxybutan-2-one 4-phosphate + Formate (R07281, EC 4.1.99.12). Catalysed by 3,4-dihydroxy 2-butanone 4-phosphate synthase / GTP cyclohydrolase II: ribB.
Step 6: 5-Amino-6-(1-D-ribitylamino)uracil + L-3,4-Dihydroxybutan-2-one 4-phosphate <=> 6,7-Dimethyl-8-(D-ribityl)lumazine. 5-Amino-6-(1-D-ribitylamino)uracil + L-3,4-Dihydroxybutan-2-one 4-phosphate <=> 6,7-Dimethyl-8-(D-ribityl)lumazine + 2 H2O + Orthophosphate (R04457, EC 2.5.1.78). Catalysed by 6,7-dimethyl-8-ribityllumazine synthase: GN304_08570.
Step 7: 6,7-Dimethyl-8-(D-ribityl)lumazine <=> Riboflavin. 2 6,7-Dimethyl-8-(D-ribityl)lumazine <=> Riboflavin + 5-Amino-6-(1-D-ribitylamino)uracil (R00066, EC 2.5.1.9). Catalysed by riboflavin synthase: GN304_08580.
Step 8: Riboflavin <=> FMN. ATP + Riboflavin <=> ADP + FMN (R00549, EC 2.7.1.26). Catalysed by riboflavin kinase / FMN adenylyltransferase: GN304_08150.
Step 9: FMN <=> FAD. ATP + FMN <=> Diphosphate + FAD (R00161, EC 2.7.7.2). Catalysed by riboflavin kinase / FMN adenylyltransferase: GN304_08150.

## Heme biosynthesis, plants and bacteria, glutamate => heme (module M00121, partly present)
Step 1: L-Glutamate <=> L-Glutamyl-tRNA(Glu). tRNA(Glu) + L-Glutamate + ATP <=> L-Glutamyl-tRNA(Glu) + Diphosphate + AMP (R05578, EC 6.1.1.17). Catalysed by glutamyl-tRNA synthetase: GN304_02045, GN304_03020.
Step 2: L-Glutamyl-tRNA(Glu) <=> (S)-4-Amino-5-oxopentanoate. Reaction R04109. No gene is listed for this step.
Step 3: (S)-4-Amino-5-oxopentanoate <=> 5-Aminolevulinate. Reaction R02272. No gene is listed for this step.
Step 4: 5-Aminolevulinate <=> Porphobilinogen. 2 5-Aminolevulinate <=> Porphobilinogen + 2 H2O (R00036, EC 4.2.1.24). Catalysed by porphobilinogen synthase: hemB (GN304_04160).
Step 5: Porphobilinogen <=> Hydroxymethylbilane. 4 Porphobilinogen + H2O <=> Hydroxymethylbilane + 4 Ammonia (R00084, EC 2.5.1.61). Catalysed by hydroxymethylbilane synthase: hemC (GN304_03525).
Step 6: Hydroxymethylbilane <=> Uroporphyrinogen III. Hydroxymethylbilane <=> Uroporphyrinogen III + H2O (R03165, EC 4.2.1.75). Catalysed by uroporphyrinogen-III synthase: GN304_03530.
Step 7: Uroporphyrinogen III <=> Coproporphyrinogen III. Uroporphyrinogen III <=> Coproporphyrinogen III + 4 CO2 (R03197, EC 4.1.1.37). Catalysed by uroporphyrinogen decarboxylase: GN304_08780.
Step 8: Coproporphyrinogen III <=> Protoporphyrinogen IX. Coproporphyrinogen III + Oxygen <=> Protoporphyrinogen IX + 2 CO2 + 2 H2O (R03220, EC 1.3.3.3). Catalysed by coproporphyrinogen III oxidase: hemF (GN304_03580). Alternatively: Coproporphyrinogen III + 2 S-Adenosyl-L-methionine <=> Protoporphyrinogen IX + 2 CO2 + 2 L-Methionine + 2 5'-Deoxyadenosine (R06895, EC 1.3.98.3). Catalysed by oxygen-independent coproporphyrinogen III oxidase: hemN (GN304_03950).
Step 9: Protoporphyrinogen IX => Protoporphyrin. Protoporphyrinogen IX + 3 Acceptor <=> Protoporphyrin + 3 Reduced acceptor (R12605, EC 1.3.99.-). Catalysed by protoporphyrinogen IX oxidase: hemJ (GN304_08770).
Step 10: Protoporphyrin <=> Heme. Protoporphyrin + Fe2+ <=> Heme + 2 H+ (R00310, EC 4.98.1.1). Catalysed by protoporphyrin/coproporphyrin ferrochelatase: GN304_01300.

## C5 isoprenoid biosynthesis, non-mevalonate pathway (module M00096, partly present)
Step 1: D-Glyceraldehyde 3-phosphate + Pyruvate <=> 1-Deoxy-D-xylulose 5-phosphate. Pyruvate + D-Glyceraldehyde 3-phosphate <=> 1-Deoxy-D-xylulose 5-phosphate + CO2 (R05636, EC 2.2.1.7). Catalysed by 1-deoxy-D-xylulose-5-phosphate synthase: GN304_06130.
Step 2: 1-Deoxy-D-xylulose 5-phosphate <=> 2-C-Methyl-D-erythritol 4-phosphate. 2-C-Methyl-D-erythritol 4-phosphate + NADP+ <=> 1-Deoxy-D-xylulose 5-phosphate + NADPH + H+ (R05688, EC 1.1.1.267). Catalysed by 1-deoxy-D-xylulose-5-phosphate reductoisomerase: GN304_03220.
Step 3: 2-C-Methyl-D-erythritol 4-phosphate <=> 4-(Cytidine 5'-diphospho)-2-C-methyl-D-erythritol. 2-C-Methyl-D-erythritol 4-phosphate + CTP <=> 4-(Cytidine 5'-diphospho)-2-C-methyl-D-erythritol + Diphosphate (R05633, EC 2.7.7.60). Catalysed by 2-C-methyl-D-erythritol 4-phosphate cytidylyltransferase / 2-C-methyl-D-erythritol 2,4-cyclodiphosphate synthase: GN304_02455.
Step 4: 4-(Cytidine 5'-diphospho)-2-C-methyl-D-erythritol <=> 2-Phospho-4-(cytidine 5'-diphospho)-2-C-methyl-D-erythritol. 4-(Cytidine 5'-diphospho)-2-C-methyl-D-erythritol + ATP <=> 2-Phospho-4-(cytidine 5'-diphospho)-2-C-methyl-D-erythritol + ADP (R05634, EC 2.7.1.148). Catalysed by 4-diphosphocytidyl-2-C-methyl-D-erythritol kinase: GN304_06885.
Step 5: 2-Phospho-4-(cytidine 5'-diphospho)-2-C-methyl-D-erythritol <=> 2-C-Methyl-D-erythritol 2,4-cyclodiphosphate. 2-Phospho-4-(cytidine 5'-diphospho)-2-C-methyl-D-erythritol <=> 2-C-Methyl-D-erythritol 2,4-cyclodiphosphate + CMP (R05637, EC 4.6.1.12). Catalysed by 2-C-methyl-D-erythritol 4-phosphate cytidylyltransferase / 2-C-methyl-D-erythritol 2,4-cyclodiphosphate synthase: GN304_02455.
Step 6: 2-C-Methyl-D-erythritol 2,4-cyclodiphosphate <=> 1-Hydroxy-2-methyl-2-butenyl 4-diphosphate. 2-C-Methyl-D-erythritol 2,4-cyclodiphosphate + 2 Reduced ferredoxin <=> 1-Hydroxy-2-methyl-2-butenyl 4-diphosphate + H2O + 2 Oxidized ferredoxin (R08689, EC 1.17.7.1). Catalysed by (E)-4-hydroxy-3-methylbut-2-enyl-diphosphate synthase: ispG (GN304_05220). Alternatively: 1-Hydroxy-2-methyl-2-butenyl 4-diphosphate + H2O + Oxidized flavodoxin <=> 2-C-Methyl-D-erythritol 2,4-cyclodiphosphate + Reduced flavodoxin (R10859, EC 1.17.7.3). Catalysed by (E)-4-hydroxy-3-methylbut-2-enyl-diphosphate synthase: ispG.
Step 7: 1-Hydroxy-2-methyl-2-butenyl 4-diphosphate <=> Isopentenyl diphosphate. 1-Hydroxy-2-methyl-2-butenyl 4-diphosphate + 2 Reduced ferredoxin + 2 H+ <=> Isopentenyl diphosphate + 2 Oxidized ferredoxin + H2O (R05884, EC 1.17.7.4). Catalysed by 4-hydroxy-3-methylbut-2-en-1-yl diphosphate reductase: ispH (GN304_05830).
Step 8: Isopentenyl diphosphate <=> Dimethylallyl diphosphate. Reaction R01123. No gene is listed for this step.

## Lysine biosynthesis, DAP aminotransferase pathway, aspartate => lysine (module M00527, partly present)
Step 1: L-Aspartate <=> 4-Phospho-L-aspartate. Reaction R00480 (GN304_05235), as in step 1 of module M00018.
Step 2: 4-Phospho-L-aspartate <=> L-Aspartate 4-semialdehyde. Reaction R02291 (GN304_01295), as in step 2 of module M00018.
Step 3: L-Aspartate 4-semialdehyde <=> (2S,4S)-4-Hydroxy-2,3,4,5-tetrahydrodipicolinate. L-Aspartate 4-semialdehyde + Pyruvate <=> (2S,4S)-4-Hydroxy-2,3,4,5-tetrahydrodipicolinate + H2O (R10147, EC 4.3.3.7). Catalysed by 4-hydroxy-tetrahydrodipicolinate synthase: GN304_03890, GN304_08260.
Step 4: (2S,4S)-4-Hydroxy-2,3,4,5-tetrahydrodipicolinate <=> 2,3,4,5-Tetrahydrodipicolinate. 2,3,4,5-Tetrahydrodipicolinate + NAD+ + H2O <=> (2S,4S)-4-Hydroxy-2,3,4,5-tetrahydrodipicolinate + NADH + H+ (R04198, EC 1.17.1.8). Catalysed by 4-hydroxy-tetrahydrodipicolinate reductase: GN304_01345. Alternatively: 2,3,4,5-Tetrahydrodipicolinate + NADP+ + H2O <=> (2S,4S)-4-Hydroxy-2,3,4,5-tetrahydrodipicolinate + NADPH + H+ (R04199, EC 1.17.1.8). Catalysed by 4-hydroxy-tetrahydrodipicolinate reductase: GN304_01345.
Step 5: 2,3,4,5-Tetrahydrodipicolinate <=> LL-2,6-Diaminoheptanedioate. Reaction R07613. No gene is listed for this step.
Step 6: LL-2,6-Diaminoheptanedioate <=> meso-2,6-Diaminoheptanedioate (R02735, EC 5.1.1.7). Catalysed by diaminopimelate epimerase: GN304_07935.
Step 7: meso-2,6-Diaminoheptanedioate <=> L-Lysine. meso-2,6-Diaminoheptanedioate <=> L-Lysine + CO2 (R00451, EC 4.1.1.20). Catalysed by diaminopimelate decarboxylase: lysA (GN304_03735).

## Ubiquinone biosynthesis, prokaryotes, chorismate (+ polyprenyl-PP) => ubiquinol (module M00117, partly present)
Step 1: Chorismate <=> 4-Hydroxybenzoate. 4-Hydroxybenzoate + Pyruvate <=> Chorismate (R01302, EC 4.1.3.40). Catalysed by chorismate lyase / 3-hydroxybenzoate synthase: GN304_00930.
Step 2: 4-Hydroxybenzoate + all-trans-Polyprenyl diphosphate <=> 4-Hydroxy-3-polyprenylbenzoate. all-trans-Polyprenyl diphosphate + 4-Hydroxybenzoate <=> 4-Hydroxy-3-polyprenylbenzoate + Diphosphate (R05000, EC 2.5.1.39). Catalysed by 4-hydroxybenzoate polyprenyltransferase: ubiA (GN304_05040).
Step 3: 4-Hydroxy-3-polyprenylbenzoate <=> 2-Polyprenylphenol. Reaction R04985. No gene is listed for this step.
Step 4: 2-Polyprenylphenol <=> 2-Polyprenyl-6-hydroxyphenol. Reaction R08768. No gene is listed for this step.
Step 5: 2-Polyprenyl-6-hydroxyphenol <=> 2-Polyprenyl-6-methoxyphenol. 2-Polyprenyl-6-hydroxyphenol + S-Adenosyl-L-methionine <=> 2-Polyprenyl-6-methoxyphenol + S-Adenosyl-L-homocysteine (R08769, EC 2.1.1.222). Catalysed by 2-polyprenyl-6-hydroxyphenyl methylase / 3-demethylubiquinone-9 3-methyltransferase: ubiG (GN304_05240).
Step 6: 2-Polyprenyl-6-methoxyphenol <=> 2-Methoxy-6-all-trans-polyprenyl-1,4-benzoquinol. 2-Polyprenyl-6-methoxyphenol + Oxygen <=> 2-Methoxy-6-all-trans-polyprenyl-1,4-benzoquinol + H2O (R12658, EC 1.14.13.-). Catalysed by 2-octaprenyl-6-methoxyphenol hydroxylase: GN304_06905.
Step 7: 2-Methoxy-6-all-trans-polyprenyl-1,4-benzoquinol <=> 5-Methoxy-2-methyl-3-(all-trans-polyprenyl)benzene-1,4-diol. S-Adenosyl-L-methionine + 2-Methoxy-6-all-trans-polyprenyl-1,4-benzoquinol <=> S-Adenosyl-L-homocysteine + 5-Methoxy-2-methyl-3-(all-trans-polyprenyl)benzene-1,4-diol (R09737, EC 2.1.1.201). Catalysed by demethylmenaquinone methyltransferase / 2-methoxy-6-polyprenyl-1,4-benzoquinol methylase: ubiE (GN304_04640).
Step 8: 5-Methoxy-2-methyl-3-(all-trans-polyprenyl)benzene-1,4-diol <=> 3-Demethylubiquinol. Reaction R12067. No gene is listed for this step.
Step 9: 3-Demethylubiquinol <=> Ubiquinol. S-Adenosyl-L-methionine + 3-Demethylubiquinol <=> S-Adenosyl-L-homocysteine + Ubiquinol (R12657, EC 2.1.1.64). Catalysed by 2-polyprenyl-6-hydroxyphenyl methylase / 3-demethylubiquinone-9 3-methyltransferase: ubiG.

## Siroheme biosynthesis, glutamyl-tRNA => siroheme (module M00846, partly present)
Step 1: L-Glutamyl-tRNA(Glu) <=> (S)-4-Amino-5-oxopentanoate. Reaction R04109. No gene is listed for this step.
Step 2: (S)-4-Amino-5-oxopentanoate <=> 5-Aminolevulinate. Reaction R02272. No gene is listed for this step.
Step 3: 5-Aminolevulinate <=> Porphobilinogen. Reaction R00036 (hemB), as in step 4 of module M00121.
Step 4: Porphobilinogen <=> Hydroxymethylbilane. Reaction R00084 (hemC), as in step 5 of module M00121.
Step 5: Hydroxymethylbilane <=> Uroporphyrinogen III. Reaction R03165 (GN304_03530), as in step 6 of module M00121.
Step 6: Uroporphyrinogen III <=> Precorrin 2. 2 S-Adenosyl-L-methionine + Uroporphyrinogen III <=> 2 S-Adenosyl-L-homocysteine + Precorrin 2 (R03194, EC 2.1.1.107). Catalysed by uroporphyrin-III C-methyltransferase / precorrin-2 dehydrogenase / sirohydrochlorin ferrochelatase: cobA (GN304_00815).
Step 7: Precorrin 2 <=> Sirohydrochlorin. Precorrin 2 + NAD+ <=> Sirohydrochlorin + NADH + H+ (R03947, EC 1.3.1.76). Catalysed by uroporphyrin-III C-methyltransferase / precorrin-2 dehydrogenase / sirohydrochlorin ferrochelatase: cobA.
Step 8: Sirohydrochlorin <=> Siroheme. Siroheme + 2 H+ <=> Fe2+ + Sirohydrochlorin (R02864, EC 4.99.1.4). Catalysed by uroporphyrin-III C-methyltransferase / precorrin-2 dehydrogenase / sirohydrochlorin ferrochelatase: cobA.

## Ornithine-ammonia cycle (module M00978, partly present)
Step 1: Ammonia <=> L-Glutamine. ATP + L-Glutamate + Ammonia <=> ADP + Orthophosphate + L-Glutamine (R00253, EC 6.3.1.2). Catalysed by glutamine synthetase: glnA (GN304_00135).
Step 2: L-Glutamine <=> Carbamoyl phosphate. 2 ATP + L-Glutamine + HCO3- + H2O <=> 2 ADP + Orthophosphate + L-Glutamate + Carbamoyl phosphate (R00575, EC 6.3.5.5). Catalysed by carbamoyl-phosphate synthase large subunit: carB (GN304_06410); carbamoyl-phosphate synthase small subunit: carA (GN304_06405).
Step 3: Carbamoyl phosphate <=> L-Citrulline. Carbamoyl phosphate + L-Ornithine <=> Orthophosphate + L-Citrulline (R01398, EC 2.1.3.3). Catalysed by ornithine carbamoyltransferase: argF (GN304_08180).
Step 4: L-Citrulline <=> N-(L-Arginino)succinate. ATP + L-Citrulline + L-Aspartate <=> AMP + Diphosphate + N-(L-Arginino)succinate (R01954, EC 6.3.4.5). Catalysed by argininosuccinate synthase: GN304_06145.
Step 5: N-(L-Arginino)succinate <=> L-Arginine. N-(L-Arginino)succinate <=> Fumarate + L-Arginine (R01086, EC 4.3.2.1). Catalysed by argininosuccinate lyase: argH (GN304_05110).
Step 6: L-Arginine <=> CO2 + Ammonia. Reaction R13308. No gene is listed for this step.

## Pantothenate biosynthesis, valine/L-aspartate => pantothenate (module M00119, partly present)
Step 1: L-Valine <=> 3-Methyl-2-oxobutanoic acid. Reaction R01214 (GN304_07605), as in step 5 of module M00019.
Step 2: 3-Methyl-2-oxobutanoic acid <=> 2-Dehydropantoate. 5,10-Methylenetetrahydrofolate + 3-Methyl-2-oxobutanoic acid + H2O <=> Tetrahydrofolate + 2-Dehydropantoate (R01226, EC 2.1.2.11). Catalysed by 3-methyl-2-oxobutanoate hydroxymethyltransferase: panB (GN304_00115).
Step 3: 2-Dehydropantoate <=> (R)-Pantoate. Reaction R02472. No gene is listed for this step.
Step 4: New starting compound: L-Aspartate <=> beta-Alanine. Reaction R00489. No gene is listed for this step.
Step 5: (R)-Pantoate + beta-Alanine <=> Pantothenate. ATP + (R)-Pantoate + beta-Alanine <=> AMP + Diphosphate + Pantothenate (R02473, EC 6.3.2.1). Catalysed by pantoate--beta-alanine ligase: GN304_02660.

## C10-C20 isoprenoid biosynthesis, bacteria (module M00364, partly present)
Step 1: Dimethylallyl diphosphate + Isopentenyl diphosphate <=> Geranyl diphosphate. Dimethylallyl diphosphate + Isopentenyl diphosphate <=> Diphosphate + Geranyl diphosphate (R01658, EC 2.5.1.1). Catalysed by farnesyl diphosphate synthase: GN304_06125.
Step 2: Geranyl diphosphate + Isopentenyl diphosphate <=> trans,trans-Farnesyl diphosphate. Geranyl diphosphate + Isopentenyl diphosphate <=> Diphosphate + trans,trans-Farnesyl diphosphate (R02003, EC 2.5.1.10). Catalysed by farnesyl diphosphate synthase: GN304_06125.
Step 3: trans,trans-Farnesyl diphosphate + Isopentenyl diphosphate <=> Geranylgeranyl diphosphate. Reaction R02061. No gene is listed for this step.

## Further reactions
* 2-Phosphoglycolate <=> Glycolate. 2-Phosphoglycolate + H2O <=> Glycolate + Orthophosphate (R01334, EC 3.1.3.18). Catalysed by phosphoglycolate phosphatase: GN304_02825.
* Hydrogen peroxide <=> Oxygen. 2 Hydrogen peroxide <=> Oxygen + 2 H2O (R00009, EC 1.11.1.6). Catalysed by catalase: GN304_00050, GN304_08230.
* Glycine <=> L-Serine. 5,10-Methylenetetrahydrofolate + Glycine + H2O <=> Tetrahydrofolate + L-Serine (R00945, EC 2.1.2.1). Catalysed by glycine hydroxymethyltransferase: GN304_04180.
* Glycine <=> Ammonia. Glycine + Tetrahydrofolate + NAD+ <=> 5,10-Methylenetetrahydrofolate + Ammonia + CO2 + NADH + H+ (R01221, EC 1.4.1.27). Catalysed by dihydrolipoyl dehydrogenase: lpdA (GN304_04080); glycine cleavage system T protein (aminomethyltransferase): gcvT (GN304_00120).
* Demethylmenaquinol <=> Menaquinol. Demethylmenaquinol + S-Adenosyl-L-methionine <=> Menaquinol + S-Adenosyl-L-homocysteine (R09736, EC 2.1.1.163). Catalysed by demethylmenaquinone methyltransferase / 2-methoxy-6-polyprenyl-1,4-benzoquinol methylase: ubiE.
* D-Fructose 6-phosphate <=> D-Mannose 6-phosphate. D-Mannose 6-phosphate <=> D-Fructose 6-phosphate (R00772, EC 5.3.1.8). Catalysed by mannose-1-phosphate guanylyltransferase / mannose-6-phosphate isomerase: GN304_08545.
* D-Mannose 6-phosphate <=> D-Mannose 1-phosphate (R01818, EC 5.4.2.8). Catalysed by phosphomannomutase: GN304_05265.
* D-Mannose 1-phosphate <=> GDP-mannose. GTP + D-Mannose 1-phosphate <=> Diphosphate + GDP-mannose (R00885, EC 2.7.7.13). Catalysed by mannose-1-phosphate guanylyltransferase / mannose-6-phosphate isomerase: GN304_08545.
* Glycine <=> 5-Aminolevulinate. Succinyl-CoA + Glycine <=> 5-Aminolevulinate + CoA + CO2 (R00830, EC 2.3.1.37). Catalysed by 5-aminolevulinate synthase: hemA (GN304_02300).
* Anthraniloyl-CoA <=> 2-Methylquinolin-4-ol. Anthraniloyl-CoA + 2 Malonyl-CoA <=> 2-Methylquinolin-4-ol + 3 CO2 + 3 CoA (R12049, EC 2.3.1.-). Catalysed by acyl carrier protein: GN304_00920, GN304_04710, GN304_04780.
